Pentose phosphate pathway - Burkholderia mallei 23344
KEGG pathway bmal00030
Organism: Burkholderia mallei 23344 (Prokaryotes > Bacteria > Betaproteobacteria > Burkholderia)
Genes are placed on KEGG's reference pathway by orthology. The organism may not use every step.
Class: Metabolism > Carbohydrate metabolism

[Pentose phosphate pathway, non-oxidative phase, fructose-6P => ribose-5P (module M00007, complete in this genome)]
Step 1: D-Fructose 6-phosphate + D-Glyceraldehyde 3-phosphate <=> D-Erythrose 4-phosphate + D-Xylulose 5-phosphate (R01067, EC 2.2.1.1). Catalysed by transketolase: DM55_273, DM55_274, tkt (DM55_663).
Step 2: D-Erythrose 4-phosphate + D-Fructose 6-phosphate <=> Sedoheptulose 7-phosphate + D-Glyceraldehyde 3-phosphate. Sedoheptulose 7-phosphate + D-Glyceraldehyde 3-phosphate <=> D-Erythrose 4-phosphate + D-Fructose 6-phosphate (R08575, EC 2.2.1.2). Catalysed by transaldolase: DM55_2502.
Step 3: Sedoheptulose 7-phosphate + D-Glyceraldehyde 3-phosphate <=> D-Ribose 5-phosphate + D-Xylulose 5-phosphate (R01641, EC 2.2.1.1). Catalysed by transketolase: DM55_273, DM55_274, tkt.
Step 4: D-Xylulose 5-phosphate <=> D-Ribulose 5-phosphate. D-Ribulose 5-phosphate <=> D-Xylulose 5-phosphate (R01529, EC 5.1.3.1). Catalysed by ribulose-phosphate 3-epimerase: rpe (DM55_4116).
Step 5: D-Ribulose 5-phosphate <=> D-Ribose 5-phosphate. D-Ribose 5-phosphate <=> D-Ribulose 5-phosphate (R01056, EC 5.3.1.6). Catalysed by ribose 5-phosphate isomerase A: rpiA (DM55_3110); ribose 5-phosphate isomerase B: rpiB (DM55_3967).

[Entner-Doudoroff pathway, glucose-6P => glyceraldehyde-3P + pyruvate (module M00008, complete in this genome)]
Step 1: beta-D-Glucose 6-phosphate => D-Glucono-1,5-lactone 6-phosphate. beta-D-Glucose 6-phosphate + NADP+ <=> D-Glucono-1,5-lactone 6-phosphate + NADPH + H+ (R02736, EC 1.1.1.363, 1.1.1.49). Catalysed by glucose-6-phosphate 1-dehydrogenase: zwf (DM55_2328).
Step 2: D-Glucono-1,5-lactone 6-phosphate => 6-Phospho-D-gluconate. D-Glucono-1,5-lactone 6-phosphate + H2O <=> 6-Phospho-D-gluconate (R02035, EC 3.1.1.31). Catalysed by 6-phosphogluconolactonase: DM55_2327; 6-phosphogluconolactonase: DM55_2516.
Step 3: 6-Phospho-D-gluconate => 2-Dehydro-3-deoxy-6-phospho-D-gluconate. 6-Phospho-D-gluconate <=> 2-Dehydro-3-deoxy-6-phospho-D-gluconate + H2O (R02036, EC 4.2.1.12). Catalysed by phosphogluconate dehydratase: edd (DM55_641).
Step 4: 2-Dehydro-3-deoxy-6-phospho-D-gluconate <=> D-Glyceraldehyde 3-phosphate + Pyruvate (R05605, EC 4.1.2.14). Catalysed by 2-dehydro-3-deoxyphosphogluconate aldolase / (4S)-4-hydroxy-2-oxoglutarate aldolase: eda (DM55_640).

[Pentose phosphate pathway (Pentose phosphate cycle) (module M00004, partly present)]
Step 1: beta-D-Glucose 6-phosphate => D-Glucono-1,5-lactone 6-phosphate. Reaction R02736 (zwf), as in step 1 of module M00008. Alternatively: beta-D-Glucose 6-phosphate + NAD+ <=> D-Glucono-1,5-lactone 6-phosphate + NADH + H+ (R10907, EC 1.1.1.363). Catalysed by glucose-6-phosphate 1-dehydrogenase: zwf.
Step 2: D-Glucono-1,5-lactone 6-phosphate => 6-Phospho-D-gluconate. Reaction R02035 (DM55_2327, DM55_2516), as in step 2 of module M00008.
Step 3: 6-Phospho-D-gluconate => D-Ribulose 5-phosphate. Reaction R01528 or R10221. No gene is listed for this step.
Step 4: D-Ribulose 5-phosphate <=> D-Xylulose 5-phosphate. Reaction R01529 (rpe), as in step 4 of module M00007.
Step 5: From the product of step 3: D-Ribulose 5-phosphate <=> D-Ribose 5-phosphate. Reaction R01056 (rpiA, rpiB), as in step 5 of module M00007.
Step 6: D-Ribose 5-phosphate + D-Xylulose 5-phosphate <=> Sedoheptulose 7-phosphate + D-Glyceraldehyde 3-phosphate. Reaction R01641 (DM55_273, DM55_274, tkt), as in step 3 of module M00007.
Step 7: Sedoheptulose 7-phosphate + D-Glyceraldehyde 3-phosphate <=> D-Erythrose 4-phosphate + D-Fructose 6-phosphate. Reaction R08575 (DM55_2502), as in step 2 of module M00007.
Step 8: D-Erythrose 4-phosphate + D-Xylulose 5-phosphate <=> D-Fructose 6-phosphate + D-Glyceraldehyde 3-phosphate. Reaction R01067 (DM55_273, DM55_274, tkt), as in step 1 of module M00007.
Step 9: D-Fructose 6-phosphate <=> alpha-D-Glucose 6-phosphate. alpha-D-Glucose 6-phosphate <=> D-Fructose 6-phosphate (R13199, EC 5.3.1.9). Catalysed by glucose-6-phosphate isomerase: DM55_86.
Step 10: alpha-D-Glucose 6-phosphate <=> beta-D-Glucose 6-phosphate (R02739, EC 5.3.1.9). Catalysed by glucose-6-phosphate isomerase: DM55_86.

[Formaldehyde assimilation, ribulose monophosphate pathway (module M00345, partly present)]
Step 1: D-Ribulose 5-phosphate + Formaldehyde <=> D-arabino-Hex-3-ulose 6-phosphate. Reaction R05338. No gene is listed for this step.
Step 2: D-arabino-Hex-3-ulose 6-phosphate <=> D-Fructose 6-phosphate. Reaction R05339. No gene is listed for this step.
Step 3: D-Fructose 6-phosphate => D-Fructose 1,6-bisphosphate. ATP + D-Fructose 6-phosphate <=> ADP + D-Fructose 1,6-bisphosphate (R00756, EC 2.7.1.11). Catalysed by 6-phosphofructokinase 2: DM55_3592.
Step 4: D-Fructose 1,6-bisphosphate <=> D-Glyceraldehyde 3-phosphate. D-Fructose 1,6-bisphosphate <=> Glycerone phosphate + D-Glyceraldehyde 3-phosphate (R01068, EC 4.1.2.13). Catalysed by fructose-bisphosphate aldolase, class II: fba (DM55_1692).

[Further reactions]
- D-Ribose 5-phosphate <=> 5-Phospho-alpha-D-ribose 1-diphosphate. ATP + D-Ribose 5-phosphate <=> AMP + 5-Phospho-alpha-D-ribose 1-diphosphate (R01049, EC 2.7.6.1). Catalysed by ribose-phosphate pyrophosphokinase: prs (DM55_1075).
- 2-Dehydro-3-deoxy-D-gluconate => 2-Dehydro-3-deoxy-6-phospho-D-gluconate. ATP + 2-Dehydro-3-deoxy-D-gluconate <=> ADP + 2-Dehydro-3-deoxy-6-phospho-D-gluconate (R01541, EC 2.7.1.45). Catalysed by 2-dehydro-3-deoxygluconokinase: DM55_2835, DM55_3165.
- D-Fructose 1,6-bisphosphate => D-Fructose 6-phosphate. D-Fructose 1,6-bisphosphate + H2O <=> D-Fructose 6-phosphate + Orthophosphate (R00762, EC 3.1.3.11). Catalysed by fructose-1,6-bisphosphatase I: DM55_1799.
- alpha-D-Glucose 6-phosphate <=> beta-D-Fructose 6-phosphate (R02740, EC 5.3.1.9). Catalysed by glucose-6-phosphate isomerase: DM55_86.
- D-Gluconic acid => 6-Phospho-D-gluconate. ATP + D-Gluconic acid <=> ADP + 6-Phospho-D-gluconate (R01737, EC 2.7.1.12). Catalysed by gluconokinase: DM55_638.
- D-Gluconic acid <=> 2-Keto-D-gluconic acid. D-Gluconic acid + NADP+ <=> 2-Keto-D-gluconic acid + NADPH + H+ (R01739, EC 1.1.1.215). Catalysed by glyoxylate/hydroxypyruvate/2-ketogluconate reductase: DM55_1901.
- D-Glucose => D-Glucono-1,5-lactone. D-Glucose + Quinone <=> D-Glucono-1,5-lactone + Hydroquinone (R00305, EC 1.1.5.9). Catalysed by glucose dehydrogenase: DM55_4271.
- D-Glucono-1,5-lactone => D-Gluconic acid. D-Glucono-1,5-lactone + H2O <=> D-Gluconic acid (R01519, EC 3.1.1.17). Catalysed by gluconolactonase: DM55_3660.
- alpha-D-Ribose 1-phosphate <=> D-Ribose 5-phosphate (R01057, EC 5.4.2.2). Catalysed by phosphomannomutase / phosphoglucomutase: DM55_2273.
- 2-Deoxy-D-ribose 5-phosphate <=> D-Glyceraldehyde 3-phosphate. 2-Deoxy-D-ribose 5-phosphate <=> D-Glyceraldehyde 3-phosphate + Acetaldehyde (R01066, EC 4.1.2.4). Catalysed by deoxyribose-phosphate aldolase: deoC (DM55_3598).
- D-Ribose 1,5-bisphosphate => 5-Phospho-alpha-D-ribose 1-diphosphate. D-Ribose 1,5-bisphosphate + ATP <=> 5-Phospho-alpha-D-ribose 1-diphosphate + ADP (R06836, EC 2.7.4.23). Catalysed by ribose 1,5-bisphosphokinase: phnN (DM55_1390).

[Modules complete in this genome]
- PRPP biosynthesis, ribose-5P => PRPP (M00005)
- Pentose phosphate pathway, non-oxidative phase, fructose-6P => ribose-5P (M00007)
- Entner-Doudoroff pathway, glucose-6P => glyceraldehyde-3P + pyruvate (M00008)
